Glycerolipid metabolism in an organism or community that the file does not name
Subsystem of M_xanthus_model_V5_4 (BondonMickael/M_xanthus-E_coli-Predation), a genome-scale metabolic model of an organism or community that the file does not name. It holds 4 reactions and 18 genes.
The model file names no subsystems; reactions are grouped by the subsystem or pathway that their identifiers have in BiGG, VMH, KEGG or MetaCyc, so a group may be only a fragment of its pathway.

1. ATP:glycerol 3-phosphotransferase (rxn00615_c), EC 2.7.1.30
   ATP + Glycerol => ADP + Glycerol-3-phosphate + H+  (cytosol)
   Genes: MXAN_6771
   Rhea 21647; KEGG R00847; MetaNetX MNXR100348

2. Glycerol:NAD+ oxidoreductase (rxn00763_c), EC 1.1.1.-, 1.1.1.72, 1.1.1.1, 1.1.1.21
   Glycerol + NAD <=> D-Glyceraldehyde + H+ + NADH  (cytosol)
   Genes: MXAN_0456 and MXAN_7323 and MXAN_5629 and MXAN_2314 and MXAN_6791 and MXAN_2282 and MXAN_4266 and MXAN_2881
   Rhea 30030; KEGG R01036; MetaNetX MNXR95709

3. D-Glyceraldehyde:NAD+ oxidoreductase (rxn01286_c), EC 1.2.1.3
   D-Glyceraldehyde + H2O + NAD => Glycerate + 2 H+ + NADH  (cytosol)
   Genes: (MXAN_0625 and MXAN_6986 and MXAN_2841 and MXAN_7391 and MXAN_5040 and MXAN_0626 and MXAN_2844) or (MXAN_2841 and MXAN_2844 and MXAN_2326)
   Rhea 30786, 36048; KEGG R01752; MetaNetX MNXR100310, MNXR141907

4. ATP:glycerone phosphotransferase (rxn00744_c), EC 2.7.1.29
   ATP + Glycerone => ADP + Glycerone-phosphate + H+  (cytosol)
   Genes: MXAN_0618 or MXAN_0618
   Rhea 15774, 15776; KEGG R01011; MetaNetX MNXR97361